AGORA2 Staphylococcus aureus subsp aureus CIG1176: Ubiquinone and other terpenoid-quinone biosynthesis
Organism: Staphylococcus aureus subsp aureus CIG1176
24 reactions and 11 genes.

reaction | equation | compartment | EC | gene rule | PMID
Hydroxybenzoate octaprenyltransferase | 4-hydroxybenzoate + all-trans-Octaprenyl diphosphate → 3-Octaprenyl-4-hydroxybenzoate + Diphosphate | cytosol | 2.5.1.39 | - | -
Octaprenyl-hydroxybenzoate decarboxylase | 3-Octaprenyl-4-hydroxybenzoate + proton → 2-Octaprenylphenol + Carbon dioxide | cytosol | 4.1.1.- | - | -
2-Octaprenylphenol hydroxylase (anaerobic) | 2-Octaprenylphenol + 2 ATP + 3 Water + Nicotinamide adenine dinucleotide → 2-Octaprenyl-6-hydroxyphenol + 2 ADP + 3 proton + Nicotinamide adenine dinucleotide - reduced + 2 hydrogenphosphate | cytosol | - | - | -
2-octaprenyl-6-hydroxyphenol methylase | 2-Octaprenyl-6-hydroxyphenol + S-Adenosyl-L-methionine → 2-Octaprenyl-6-methoxyphenol + S-Adenosyl-L-homocysteine + proton | cytosol | 2.1.1.222, 2.1.1.64 | - | -
2-octaprenyl-6-methoxyphenol hydroxylase (anaerobic) | 2-Octaprenyl-6-methoxyphenol + 2 ATP + 3 Water + Nicotinamide adenine dinucleotide → 2-Octaprenyl-6-methoxy-1,4-benzoquinol + 2 ADP + 3 proton + Nicotinamide adenine dinucleotide - reduced + 2 hydrogenphosphate | cytosol | 1.14.13.- | - | -
2-Octaprenyl-6-methoxy-benzoquinol methylase | 2-Octaprenyl-6-methoxy-1,4-benzoquinol + S-Adenosyl-L-methionine → 2-Octaprenyl-3-methyl-6-methoxy- 1,4-benzoquinol + S-Adenosyl-L-homocysteine + proton | cytosol | 2.1.1.201 | - | -
2-Octaprenyl-3-methyl-6-methoxy-1,4-benzoquinol hydroxylase (anaerobic) | 2-Octaprenyl-3-methyl-6-methoxy- 1,4-benzoquinol + 2 ATP + 3 Water + Nicotinamide adenine dinucleotide → 2-Octaprenyl-3-methyl-5-hydroxy-6-methoxy-1,4-benzoquinol + 2 ADP + 3 proton + Nicotinamide adenine dinucleotide - reduced + 2 hydrogenphosphate | cytosol | 1.14.13.- | - | -
3-Dimethylubiquinonol 3-methyltransferase | 2-Octaprenyl-3-methyl-5-hydroxy-6-methoxy-1,4-benzoquinol + S-Adenosyl-L-methionine → S-Adenosyl-L-homocysteine + proton + Ubiquinol-8 | cytosol | 2.1.1.64 | - | -
S-adenosylmethione,2-demthylmenaquinone methyltransferase (menaquinone 7) | S-Adenosyl-L-homocysteine + Menaquinol 7 + Nicotinamide adenine dinucleotide phosphate → 2-Demethylmenaquinone 7 + S-Adenosyl-L-methionine + Nicotinamide adenine dinucleotide phosphate - reduced | cytosol | - | - | -
1,4-dihydroxy-2-naphthoate polyprenyltransferase | 2-Demethylmenaquinone 7 + Carbon dioxide + Nicotinamide adenine dinucleotide - reduced + Diphosphate → 1,4-Dihydroxy-2-naphthoate + all-trans-Heptaprenyl diphosphate + Nicotinamide adenine dinucleotide | cytosol | 2.5.1.74 | - | -
1,4-dihydroxy-2-naphthoate octaprenyltransferase | 1,4-Dihydroxy-2-naphthoate + all-trans-Octaprenyl diphosphate → 2-Demethylmenaquinone 8 + Carbon dioxide + proton + Diphosphate | cytosol | - | 931445.3.1612.peg | -
S-adenosylmethione:2-demthylmenaquinone methyltransferase (menaquinone 8) | 2-Demethylmenaquinone 8 + S-Adenosyl-L-methionine ⇌ S-Adenosyl-L-homocysteine + proton + Menaquinone 8 | cytosol | - | 931445.3.818.peg or 931445.3.2151.peg | -
1,4-dihydroxy-2-naphthoate octaprenyltransferase | 1,4-Dihydroxy-2-naphthoate + proton + all-trans-Octaprenyl diphosphate → 2-Demethylmenaquinol 8 + Carbon dioxide + Diphosphate | cytosol | 2.5.1.74 | - | -
S-adenosylmethione:2-demthylmenaquinole methyltransferase (menaquinone 8) | 2-Demethylmenaquinol 8 + S-Adenosyl-L-methionine → S-Adenosyl-L-homocysteine + proton + Menaquinol 8 | cytosol | 2.1.1.163 | - | -
2 succinyl 6 hydroxy 2 4 cyclohexadiene 1 carboxylate synthase | 2-Oxoglutarate + proton + Isochorismate ⇌ 2-Succinyl-6-hydroxy-2,4-cyclohexadiene-1-carboxylate + Carbon dioxide + Pyruvate | cytosol | 4.2.99.20, 2.2.1.9 | - | -
O-succinylbenzoate-CoA synthase | 2-Succinyl-6-hydroxy-2,4-cyclohexadiene-1-carboxylate → Water + o-Succinylbenzoate | cytosol | 4.2.1.- | 931445.3.2545.peg | -
o-succinylbenzoate-CoA ligase | ATP + Coenzyme A + o-Succinylbenzoate → AMP + Diphosphate + O-Succinylbenzoyl-CoA | cytosol | 6.2.1.26 | 931445.3.2546.peg | -
1,4-dihydroxy-2-naphthoyl-CoA synthase | proton + O-Succinylbenzoyl-CoA → 1,4-Dihydroxy-2-naphthoyl-CoA + Water | cytosol | - | DH40_RS12405 | -
1,4-dihydroxy-2-naphthoyl-CoA hydrolase | 1,4-Dihydroxy-2-naphthoyl-CoA + Water → Coenzyme A + 1,4-Dihydroxy-2-naphthoate + proton | cytosol | - | 931445.3.1507.peg | -
naphthoate synthase | O-Succinylbenzoyl-CoA → Coenzyme A + 1,4-Dihydroxy-2-naphthoate | cytosol | 4.1.3.36 | 931445.3.1616.peg | -
4-hydroxybenzoate:pyruvate ligase, reversible | 4-hydroxybenzoate + Pyruvate ⇌ chorismate | cytosol | - | - | -
isochorismate synthase | chorismate ⇌ Isochorismate | cytosol | 5.4.99.6 | 931445.3.1613.peg | -
2-succinyl-5-enolpyruvyl-6-hydroxy-3-cyclohexene-1-carboxylic-acid synthase | 2-Oxoglutarate + proton + Isochorismate → 2-Succinyl-5-enolpyruvyl-6-hydroxy-3-cyclohexene-1-carboxylate + Carbon dioxide | cytosol | 2.2.1.9 | 931445.3.1614.peg | -
2-succinyl-6-hydroxy-2,4-cyclohexadiene-1-carboxylate synthase | 2-Succinyl-5-enolpyruvyl-6-hydroxy-3-cyclohexene-1-carboxylate → 2-Succinyl-6-hydroxy-2,4-cyclohexadiene-1-carboxylate + Pyruvate | cytosol | 4.2.99.20 | 931445.3.1615.peg | -

Genes: 931445.3.818.peg, 931445.3.2151.peg, 931445.3.1612.peg, DH40_RS12405, 931445.3.1613.peg, 931445.3.1507.peg, 931445.3.1616.peg, 931445.3.1614.peg, 931445.3.1615.peg, 931445.3.2546.peg, 931445.3.2545.peg